Cardiolipin Biosynthesis CL(i-12:0/i-13:0/a-15:0/i-19:0) (SMP0051435, PW052343)

Organism: Homo sapiens
Category: Disease

Summary:
Cardiolipin (CL) is an important component of the inner mitochondrial membrane where it constitutes about 20% of the total lipid composition. It is essential for the optimal function of numerous enzymes that are involved in mitochondrial energy metabolism. (Wikipedia) Cardiolipin biosynthesis occurs mainly in the mitochondria, but there also exists an alternative synthesis route for CDP-diacylglycerol that takes place in the endoplasmic reticulum. This second route may supplement this pathway. All membrane-localized enzymes are coloured dark green in the image. First, dihydroxyacetone phosphate (or glycerone phosphate) from glycolysis is used by the cytosolic enzyme glycerol-3-phosphate dehydrogenase [NAD(+)] to synthesize sn-glycerol 3-phosphate. Second, the mitochondrial outer membrane enzyme glycerol-3-phosphate acyltransferase esterifies an acyl-group to the sn-1 position of sn-glycerol 3-phosphate to form 1-acyl-sn-glycerol 3-phosphate (lysophosphatidic acid or LPA). Third, the enzyme 1-acyl-sn-glycerol-3-phosphate acyltransferase converts LPA into phosphatidic acid (PA or 1,2-diacyl-sn-glycerol 3-phosphate) by esterifying an acyl-group to the sn-2 position of the glycerol backbone. PA is then transferred to the inner mitochondrial membrane to continue cardiolipin synthesis. Fourth, magnesium-dependent phosphatidate cytidylyltransferase catalyzes the conversion of PA into CDP-diacylglycerol. Fifth, CDP-diacylglycerol--glycerol-3-phosphate 3-phosphatidyltransferase synthesizes phosphatidylglycerophosphate (PGP). Sixth, phosphatidylglycerophosphatase and protein-tyrosine phosphatase dephosphorylates PGP to form phosphatidylglycerol (PG). Last, cardiolipin synthase catalyzes the synthesis of cardiolipin by transferring a phosphatidyl group from a second CDP-diacylglycerol to PG. It requires a divalent metal cation cofactor. Newly synthesized cardiolipins undergo remodeling, a process carried out by the enzyme tafazzin. A mutated tafazzin gene disrupts this post-synthetic remodeling and causes Barth syndrome (BTHS), an X-linked human disease (PMID: 16973164). BTHS patients seem to lack acyl specificity and consequently, many potential cardiolipin species can exist (PMID: 16226238).

Reactions and transport:
1. NADH + Dihydroxyacetone phosphate + Hydrogen Ion => NAD + Glycerol 3-phosphate; enzyme: Glycerol-3-phosphate dehydrogenase [NAD(+)], cytoplasmic (GPD1)
2. Isododecanoyl-CoA + Glycerol 3-phosphate => Coenzyme A + LPA(i-12:0/0:0); enzyme: Glycerol-3-phosphate acyltransferase 1, mitochondrial (GPAM)
3. LPA(i-12:0/0:0) + Isotridecanoyl-CoA => PA(i-12:0/i-13:0) + Coenzyme A; enzyme: 1-acyl-sn-glycerol-3-phosphate acyltransferase epsilon (AGPAT5)
4. PA(i-12:0/i-13:0) + Cytidine triphosphate => Pyrophosphate + CDP-DG(i-12:0/i-13:0); enzyme: Phosphatidate cytidylyltransferase 2 (CDS2); EC 2.7.7.41
5. CDP-DG(i-12:0/i-13:0) + Glycerol 3-phosphate => Cytidine monophosphate + PGP(i-12:0/i-13:0); enzyme: CDP-diacylglycerol--glycerol-3-phosphate 3-phosphatidyltransferase, mitochondrial (PGS1); EC 2.7.8.5
6. Water + PGP(i-12:0/i-13:0) => PG(i-12:0/i-13:0) + Phosphate; enzyme: Phosphatidylglycerophosphatase and protein-tyrosine phosphatase 1 (PTPMT1)
7. PG(i-12:0/i-13:0) + CDP-DG(a-15:0/i-19:0) => Cytidine monophosphate + CL(i-12:0/i-13:0/a-15:0/i-19:0); enzyme: Cardiolipin synthase (CRLS1)

Linked pathways:
Glycolysis via Dihydroxyacetone phosphate

Proteins:
Phosphatidate cytidylyltransferase 2 (CDS2, O95674); Cardiolipin synthase (CRLS1, Q9UJA2); CDP-diacylglycerol--glycerol-3-phosphate 3-phosphatidyltransferase, mitochondrial (PGS1, Q32NB8); Glycerol-3-phosphate acyltransferase 1, mitochondrial (GPAM, Q9HCL2); Glycerol-3-phosphate dehydrogenase [NAD(+)], cytoplasmic (GPD1, P21695); Phosphatidylglycerophosphatase and protein-tyrosine phosphatase 1 (PTPMT1, Q8WUK0); 1-acyl-sn-glycerol-3-phosphate acyltransferase epsilon (AGPAT5, Q9NUQ2)

Metabolites:
CDP-DG(a-15:0/i-19:0); CDP-DG(i-12:0/i-13:0); CL(i-12:0/i-13:0/a-15:0/i-19:0); Coenzyme A; Cytidine monophosphate; Cytidine triphosphate; Dihydroxyacetone phosphate; Glycerol 3-phosphate; Hydrogen Ion; Isododecanoyl-CoA; Isotridecanoyl-CoA; LPA(i-12:0/0:0); NAD; NADH; PA(i-12:0/i-13:0); PG(i-12:0/i-13:0); PGP(i-12:0/i-13:0); Phosphate; Pyrophosphate; Water

References:
PMID 16678169, PMID 21173190, PMID 22409430, PMID 18238778, PMID 16460752, PMID 24549054, PMID 7772607, PMID 14702039, PMID 17974005